Pathway: Metabolic pathways - Escherichia coli 55989 (EAEC) (part 10 of 10)
KEGG pathway eck01100
Organism: Escherichia coli 55989 (EAEC) (Prokaryotes > Bacteria > Enterobacteria > Escherichia)
Genes are placed on KEGG's reference pathway by orthology. The organism may not use every step.

Further reactions:
* Mannitol <=> D-Mannitol 1-phosphate. Protein N(pi)-phospho-L-histidine + Mannitol <=> Protein histidine + D-Mannitol 1-phosphate (R02704, EC 2.7.1.197). Catalysed by mannitol PTS system EIIA component: cmtB (EC55989_3226); mannitol PTS system EIICBA or EIICB component: cmtA (EC55989_3225), mtlA (EC55989_4063).
* beta-D-Fructose 6-phosphate <=> alpha-D-Glucose 6-phosphate. alpha-D-Glucose 6-phosphate <=> beta-D-Fructose 6-phosphate (R02740, EC 5.3.1.9). Catalysed by glucose-6-phosphate isomerase: pgi.
* 2-Deoxy-D-ribose 1-phosphate <=> 2-Deoxy-D-ribose 5-phosphate (R02749, EC 5.4.2.7). Catalysed by phosphopentomutase: yhfW, deoB.
* 2-Deoxy-D-ribose 5-phosphate <=> D-Glyceraldehyde 3-phosphate. 2-Deoxy-D-ribose 5-phosphate <=> D-Glyceraldehyde 3-phosphate + Acetaldehyde (R01066, EC 4.1.2.4). Catalysed by deoxyribose-phosphate aldolase: deoC (EC55989_5043).
* 2-Deoxy-D-ribose 5-phosphate <=> Deoxyribose. 2-Deoxy-D-ribose 5-phosphate + ADP <=> Deoxyribose + ATP (R02750, EC 2.7.1.15, 2.7.1.229). Catalysed by ribokinase: rbsK, deoK.
* 3-Oxoacyl-[acyl-carrier protein] <=> (3R)-3-Hydroxyacyl-[acyl-carrier protein]. (3R)-3-Hydroxyacyl-[acyl-carrier protein] + NADP+ <=> 3-Oxoacyl-[acyl-carrier protein] + NADPH + H+ (R02767, EC 1.1.1.100). Catalysed by 3-oxoacyl-[acyl-carrier protein] reductase: fabG.
* (3R)-3-Hydroxyacyl-[acyl-carrier protein] <=> trans-2,3-Dehydroacyl-[acyl-carrier protein]. (3R)-3-Hydroxyacyl-[acyl-carrier protein] <=> trans-2,3-Dehydroacyl-[acyl-carrier protein] + H2O (R10208, EC 4.2.1.59). Catalysed by 3-hydroxyacyl-[acyl-carrier protein] dehydratase / trans-2-decenoyl-[acyl-carrier protein] isomerase: fabA; 3-hydroxyacyl-[acyl-carrier-protein] dehydratase: fabZ.
* UDP-N-acetylmuramoyl-L-alanine <=> UDP-N-acetylmuramoyl-L-alanyl-D-glutamate. ATP + UDP-N-acetylmuramoyl-L-alanine + D-Glutamate <=> ADP + Orthophosphate + UDP-N-acetylmuramoyl-L-alanyl-D-glutamate (R02783, EC 6.3.2.9). Catalysed by UDP-N-acetylmuramoylalanine--D-glutamate ligase: murD (EC55989_0084).
* UDP-N-acetylmuramoyl-L-alanyl-gamma-D-glutamyl-L-lysine <=> UDPMurNAc(oyl-L-Ala-D-gamma-Glu-L-Lys-D-Ala-D-Ala). ATP + UDP-N-acetylmuramoyl-L-alanyl-gamma-D-glutamyl-L-lysine + D-Alanyl-D-alanine <=> ADP + Orthophosphate + UDPMurNAc(oyl-L-Ala-D-gamma-Glu-L-Lys-D-Ala-D-Ala) (R04573, EC 6.3.2.10). Catalysed by UDP-N-acetylmuramoyl-tripeptide--D-alanyl-D-alanine ligase: murF.
* UDPMurNAc(oyl-L-Ala-D-gamma-Glu-L-Lys-D-Ala-D-Ala) <=> MurAc(oyl-L-Ala-D-gamma-Glu-L-Lys-D-Ala-D-Ala)-diphospho-undecaprenol. UDPMurNAc(oyl-L-Ala-D-gamma-Glu-L-Lys-D-Ala-D-Ala) + di-trans,poly-cis-Undecaprenyl phosphate <=> UMP + MurAc(oyl-L-Ala-D-gamma-Glu-L-Lys-D-Ala-D-Ala)-diphospho-undecaprenol (R05629, EC 2.7.8.13). Catalysed by phospho-N-acetylmuramoyl-pentapeptide-transferase: mraY.
* MurAc(oyl-L-Ala-D-gamma-Glu-L-Lys-D-Ala-D-Ala)-diphospho-undecaprenol <=> Undecaprenyl-diphospho-N-acetylmuramoyl-(N-acetylglucosamine)-L-alanyl-gamma-D-glutamyl-L-lysyl-D-alanyl-D-alanine. MurAc(oyl-L-Ala-D-gamma-Glu-L-Lys-D-Ala-D-Ala)-diphospho-undecaprenol + UDP-N-acetyl-alpha-D-glucosamine <=> Undecaprenyl-diphospho-N-acetylmuramoyl-(N-acetylglucosamine)-L-alanyl-gamma-D-glutamyl-L-lysyl-D-alanyl-D-alanine + UDP (R05662, EC 2.4.1.227). Catalysed by UDP-N-acetylglucosamine--N-acetylmuramyl-(pentapeptide) pyrophosphoryl-undecaprenol N-acetylglucosamine transferase: murG.
* XTP <=> Xanthosine 5'-phosphate. XTP + H2O <=> Xanthosine 5'-phosphate + Diphosphate (R02720, EC 3.6.1.66). Catalysed by XTP/dITP diphosphohydrolase: yggV.
* Pantetheine <=> Pantetheine 4'-phosphate. ATP + Pantetheine <=> ADP + Pantetheine 4'-phosphate (R02971, EC 2.7.1.33). Catalysed by type I pantothenate kinase: coaA.
* UDP-N-acetylmuramoyl-L-alanine <=> UDP-N-acetylmuramate. ATP + UDP-N-acetylmuramate + L-Alanine <=> ADP + Orthophosphate + UDP-N-acetylmuramoyl-L-alanine (R03193, EC 6.3.2.8). Catalysed by UDP-N-acetylmuramate--alanine ligase: murC (EC55989_0087).
* O-Acetyl-L-homoserine <=> L-Cystathionine. O-Acetyl-L-homoserine + L-Cysteine <=> L-Cystathionine + Acetate (R03217, EC 2.5.1.48). Catalysed by cystathionine gamma-synthase: metB.
* Pseudouridine <=> Pseudouridine 5'-phosphate. ATP + Pseudouridine <=> ADP + Pseudouridine 5'-phosphate (R03315, EC 2.7.1.83). Catalysed by pseudouridine kinase: yeiC (EC55989_2419).
* (R)-3-(4-Hydroxyphenyl)lactate <=> 3-(4-Hydroxyphenyl)pyruvate. (R)-3-(4-Hydroxyphenyl)lactate + NAD+ <=> 3-(4-Hydroxyphenyl)pyruvate + NADH + H+ (R03337, EC 1.1.1.237). Catalysed by hydroxycarboxylate dehydrogenase B: ybiC.
* (R)-3-(4-Hydroxyphenyl)lactate <=> 3-(4-Hydroxyphenyl)pyruvate. (R)-3-(4-Hydroxyphenyl)lactate + NADP+ <=> 3-(4-Hydroxyphenyl)pyruvate + NADPH + H+ (R03339, EC 1.1.1.237). Catalysed by hydroxycarboxylate dehydrogenase B: ybiC.
* 3-(2,3-Dihydroxyphenyl)propanoate <=> 2-Hydroxy-6-oxonona-2,4-diene-1,9-dioate. 3-(2,3-Dihydroxyphenyl)propanoate + Oxygen <=> 2-Hydroxy-6-oxonona-2,4-diene-1,9-dioate (R04376, EC 1.13.11.16). Catalysed by 2,3-dihydroxyphenylpropionate 1,2-dioxygenase: mhpB.
* 2',3'-Cyclic AMP <=> 3'-AMP. 2',3'-Cyclic AMP + H2O <=> 3'-AMP (R03537, EC 3.1.4.16). Catalysed by 2',3'-cyclic-nucleotide 2'-phosphodiesterase / 3'-nucleotidase: cpdB (EC55989_4773).
* 3'-AMP <=> Adenosine. 3'-AMP + H2O <=> Adenosine + Orthophosphate (R01562, EC 3.1.3.6). Catalysed by 2',3'-cyclic-nucleotide 2'-phosphodiesterase / 3'-nucleotidase: cpdB; 5'/3'-nucleotidase: surE.
* 2',3'-Cyclic UMP <=> 3'-UMP. 2',3'-Cyclic UMP + H2O <=> 3'-UMP (R03538, EC 3.1.4.16). Catalysed by 2',3'-cyclic-nucleotide 2'-phosphodiesterase / 3'-nucleotidase: cpdB.
* 3'-UMP <=> Uridine. 3'-UMP + H2O <=> Uridine + Orthophosphate (R01877, EC 3.1.3.6). Catalysed by 2',3'-cyclic-nucleotide 2'-phosphodiesterase / 3'-nucleotidase: cpdB; 5'/3'-nucleotidase: surE.
* Cyanate <=> Carbamate. Cyanate + H+ + HCO3- <=> CO2 + Carbamate (R03546, EC 4.2.1.104). Catalysed by cyanate lyase: cynS (EC55989_0347).
* Carbamate <=> Carbamoyl phosphate. ATP + Carbamate <=> ADP + Carbamoyl phosphate (R01395, EC 2.7.2.2, 6.3.5.5). Catalysed by carbamate kinase: yahI, ybcF, yqeA; carbamoyl-phosphate synthase large subunit: carB; carbamoyl-phosphate synthase small subunit: carA.
* D-Allose 6-phosphate <=> D-Allulose 6-phosphate (R09030, EC 5.3.1.6). Catalysed by ribose 5-phosphate isomerase B: EC55989_4580.
* L-Selenocysteine <=> L-Alanine + Hydrogen selenide. L-Selenocysteine + Reduced acceptor <=> Hydrogen selenide + L-Alanine + Acceptor (R03599, EC 4.4.1.16). Catalysed by cysteine desulfurase / selenocysteine lyase: sufS (EC55989_1847).
* Hydrogen selenide <=> Selenophosphoric acid. ATP + Hydrogen selenide + H2O <=> AMP + Selenophosphoric acid + Orthophosphate (R03595, EC 2.7.9.3). Catalysed by selenide, water dikinase: selD (EC55989_1931).
* Selenophosphoric acid <=> L-Selenocysteinyl-tRNA(Sec). L-Seryl-tRNA(Sec) + Selenophosphoric acid <=> L-Selenocysteinyl-tRNA(Sec) + Orthophosphate (R08219, EC 2.9.1.1). Catalysed by L-seryl-tRNA(Ser) seleniumtransferase: selA (EC55989_4049).
* Linoleate <=> Phosphatidylcholine. Phosphatidylcholine + H2O <=> 1-Acyl-sn-glycero-3-phosphocholine + Linoleate (R07064, EC 3.1.1.4). Catalysed by phospholipase A1/A2: pldA.
* Glutaminyl-tRNA <=> L-Glutamine. ATP + L-Glutamine + tRNA(Gln) <=> AMP + Diphosphate + Glutaminyl-tRNA (R03652, EC 6.1.1.18). Catalysed by glutaminyl-tRNA synthetase: glnS (EC55989_0666).
* Aminoacetone <=> Methylglyoxal. Aminoacetone + H2O + Oxygen <=> Methylglyoxal + Ammonia + Hydrogen peroxide (R02529, EC 1.4.3.21). Catalysed by primary-amine oxidase: tynA.
* Phylloquinone <=> Phylloquinol. Phylloquinone + NADH + H+ <=> Phylloquinol + NAD+ (R03816, EC 1.6.5.2). Catalysed by NAD(P)H dehydrogenase (quinone): wrbA; NAD(P)H dehydrogenase (quinone): ytfG.
* 2',3'-Cyclic CMP <=> 3'-CMP. 2',3'-Cyclic CMP + H2O <=> 3'-CMP (R03929, EC 3.1.4.16). Catalysed by 2',3'-cyclic-nucleotide 2'-phosphodiesterase / 3'-nucleotidase: cpdB.
* 3'-CMP <=> Cytidine. 3'-CMP + H2O <=> Cytidine + Orthophosphate (R02370, EC 3.1.3.6). Catalysed by 2',3'-cyclic-nucleotide 2'-phosphodiesterase / 3'-nucleotidase: cpdB; 5'/3'-nucleotidase: surE.
* 3-Hydroxyisovaleryl-CoA <=> 3-Methylcrotonyl-CoA. 3-Hydroxyisovaleryl-CoA <=> 3-Methylcrotonyl-CoA + H2O (R04137, EC 4.2.1.17). Catalysed by enoyl-CoA hydratase: paaF; 3-hydroxyacyl-CoA dehydrogenase / enoyl-CoA hydratase / 3-hydroxybutyryl-CoA epimerase: yfcX; 3-hydroxyacyl-CoA dehydrogenase / enoyl-CoA hydratase / 3-hydroxybutyryl-CoA epimerase / enoyl-CoA isomerase: fadB.
* alpha-D-Galactosyl-(1->4)-beta-D-galactosyl-(1->4)-beta-D-glucosyl-(1<->1)-ceramide <=> Lactosylceramide. alpha-D-Galactosyl-(1->4)-beta-D-galactosyl-(1->4)-beta-D-glucosyl-(1<->1)-ceramide + H2O <=> D-Galactose + Lactosylceramide (R03618, EC 3.2.1.22). Catalysed by alpha-galactosidase: melA.
* (2S,3S)-3-Hydroxy-2-methylbutanoyl-CoA <=> 2-Methylacetoacetyl-CoA. (2S,3S)-3-Hydroxy-2-methylbutanoyl-CoA + NAD+ <=> 2-Methylacetoacetyl-CoA + NADH + H+ (R04203, EC 1.1.1.35). Catalysed by 3-hydroxyacyl-CoA dehydrogenase / enoyl-CoA hydratase / 3-hydroxybutyryl-CoA epimerase: yfcX; 3-hydroxyacyl-CoA dehydrogenase / enoyl-CoA hydratase / 3-hydroxybutyryl-CoA epimerase / enoyl-CoA isomerase: fadB.
* (2S,3S)-3-Hydroxy-2-methylbutanoyl-CoA <=> 2-Methylbut-2-enoyl-CoA. (2S,3S)-3-Hydroxy-2-methylbutanoyl-CoA <=> 2-Methylbut-2-enoyl-CoA + H2O (R04204, EC 4.2.1.17). Catalysed by enoyl-CoA hydratase: paaF; 3-hydroxyacyl-CoA dehydrogenase / enoyl-CoA hydratase / 3-hydroxybutyryl-CoA epimerase: yfcX; 3-hydroxyacyl-CoA dehydrogenase / enoyl-CoA hydratase / 3-hydroxybutyryl-CoA epimerase / enoyl-CoA isomerase: fadB.
* 3-(3-Hydroxyphenyl)propanoic acid <=> 3-(2,3-Dihydroxyphenyl)propanoate. 3-(3-Hydroxyphenyl)propanoic acid + Oxygen + NADH + H+ <=> 3-(2,3-Dihydroxyphenyl)propanoate + H2O + NAD+ (R06786, EC 1.14.13.127). Catalysed by 3-(3-hydroxy-phenyl)propionate hydroxylase: mhpA.
* Phenylpropanoate <=> cis-3-(Carboxy-ethyl)-3,5-cyclo-hexadiene-1,2-diol. Phenylpropanoate + Oxygen + NADH + H+ <=> cis-3-(Carboxy-ethyl)-3,5-cyclo-hexadiene-1,2-diol + NAD+ (R06782, EC 1.14.12.19). Catalysed by 3-phenylpropionate/trans-cinnamate dioxygenase ferredoxin reductase component: hcaD; 3-phenylpropionate/trans-cinnamate dioxygenase subunit alpha: hcaE; 3-phenylpropionate/trans-cinnamate dioxygenase subunit beta: hcaF; 3-phenylpropionate/trans-cinnamate dioxygenase ferredoxin component: hcaC.
* cis-3-(Carboxy-ethyl)-3,5-cyclo-hexadiene-1,2-diol <=> 3-(2,3-Dihydroxyphenyl)propanoate. cis-3-(Carboxy-ethyl)-3,5-cyclo-hexadiene-1,2-diol + NAD+ <=> 3-(2,3-Dihydroxyphenyl)propanoate + NADH + H+ (R06784, EC 1.3.1.87). Catalysed by 2,3-dihydroxy-2,3-dihydrophenylpropionate dehydrogenase: hcaB.
* L-Selenocysteine <=> L-Selenocystathionine. O-Phosphorylhomoserine + L-Selenocysteine <=> L-Selenocystathionine + Orthophosphate (R04944, EC 2.5.1.48). Catalysed by cystathionine gamma-synthase: metB.
* L-Selenocystathionine <=> Selenohomocysteine. L-Selenocystathionine + H2O <=> Selenohomocysteine + Ammonia + Pyruvate (R04941, EC 4.4.1.13). Catalysed by cysteine-S-conjugate beta-lyase: metC; cysteine-S-conjugate beta-lyase: malY.
* Selenohomocysteine <=> L-Selenomethionine. Selenohomocysteine + 5-Methyltetrahydropteroyltri-L-glutamate <=> L-Selenomethionine + Tetrahydropteroyltri-L-glutamate (R09365, EC 2.1.1.13, 2.1.1.14). Catalysed by 5-methyltetrahydrofolate--homocysteine methyltransferase: metH; 5-methyltetrahydropteroyltriglutamate--homocysteine methyltransferase: metE.
* L-Selenomethionine <=> Selenomethionyl-tRNA(Met). ATP + L-Selenomethionine + tRNA(Met) <=> AMP + Diphosphate + Selenomethionyl-tRNA(Met) (R04773, EC 6.1.1.10). Catalysed by methionyl-tRNA synthetase: metG (EC55989_2369).
* L-Selenocysteine <=> L-Selenocystathionine. O-Succinyl-L-homoserine + L-Selenocysteine <=> L-Selenocystathionine + Succinate (R04946, EC 2.5.1.48). Catalysed by cystathionine gamma-synthase: metB.
* D-Urobilinogen <=> Bilirubin beta-diglucuronide. Bilirubin beta-diglucuronide + 2 H2O + 3 Reduced acceptor <=> D-Urobilinogen + 2 D-Glucuronate + 3 Acceptor (R04979, EC 3.2.1.31). Catalysed by beta-glucuronidase: uidA.
* 2',3'-Cyclic GMP <=> Guanosine 3'-phosphate. 2',3'-Cyclic GMP + H2O <=> Guanosine 3'-phosphate (R05135, EC 3.1.4.16). Catalysed by 2',3'-cyclic-nucleotide 2'-phosphodiesterase / 3'-nucleotidase: cpdB.
* Guanosine 3'-phosphate <=> Guanosine. Guanosine 3'-phosphate + H2O <=> Guanosine + Orthophosphate (R02148, EC 3.1.3.6). Catalysed by 2',3'-cyclic-nucleotide 2'-phosphodiesterase / 3'-nucleotidase: cpdB; 5'/3'-nucleotidase: surE.
* trans-3-Chloroallyl aldehyde <=> trans-3-Chloro-2-propene-1-ol. trans-3-Chloro-2-propene-1-ol + NAD+ <=> trans-3-Chloroallyl aldehyde + NADH + H+ (R05233, EC 1.1.1.1). Catalysed by S-(hydroxymethyl)glutathione dehydrogenase / alcohol dehydrogenase: frmA; acetaldehyde dehydrogenase / alcohol dehydrogenase: adhE; alcohol dehydrogenase, propanol-preferring: adhP; alcohol dehydrogenase: yiaY.
* cis-3-Chloroallyl aldehyde <=> cis-3-Chloro-2-propene-1-ol. cis-3-Chloro-2-propene-1-ol + NAD+ <=> cis-3-Chloroallyl aldehyde + NADH + H+ (R05234, EC 1.1.1.1). Catalysed by S-(hydroxymethyl)glutathione dehydrogenase / alcohol dehydrogenase: frmA; acetaldehyde dehydrogenase / alcohol dehydrogenase: adhE; alcohol dehydrogenase, propanol-preferring: adhP; alcohol dehydrogenase: yiaY.
* cis-2-Chloro-4-carboxymethylenebut-2-en-1,4-olide <=> 2-Chloromaleylacetate. cis-2-Chloro-4-carboxymethylenebut-2-en-1,4-olide + H2O <=> 2-Chloromaleylacetate (R05511, EC 3.1.1.45). Catalysed by carboxymethylenebutenolidase: ysgA.
* D-Galactarate <=> 5-Dehydro-4-deoxy-D-glucarate. D-Galactarate <=> 5-Dehydro-4-deoxy-D-glucarate + H2O (R05608, EC 4.2.1.42). Catalysed by galactarate dehydratase: garD (EC55989_3546).
* Reduced riboflavin <=> Riboflavin. Reduced riboflavin + NADP+ <=> Riboflavin + NADPH + H+ (R05707, EC 1.5.1.41). Catalysed by NAD(P)H-flavin reductase: fre.
* D-Sorbitol <=> Sorbitol 6-phosphate. Protein N(pi)-phospho-L-histidine + D-Sorbitol <=> Protein histidine + Sorbitol 6-phosphate (R05820, EC 2.7.1.198). Catalysed by glucitol/sorbitol PTS system EIIA component: srlB (EC55989_2966); glucitol/sorbitol PTS system EIIB component: srlE (EC55989_2965); glucitol/sorbitol PTS system EIIC component: srlA (EC55989_2964).
* Sorbitol 6-phosphate <=> Sorbose 1-phosphate. Sorbitol 6-phosphate + NADP+ <=> Sorbose 1-phosphate + NADPH + H+ (R03234, EC 1.1.1.-). Catalysed by L-sorbose 1-phosphate reductase: yggP (EC55989_3224).
* Sorbitol 6-phosphate <=> D-Fructose 6-phosphate. Sorbitol 6-phosphate + NAD+ <=> D-Fructose 6-phosphate + NADH + H+ (R07133, EC 1.1.1.140). Catalysed by sorbitol-6-phosphate 2-dehydrogenase: srlD (EC55989_2967).
* L-Allothreonine <=> Glycine. L-Allothreonine <=> Glycine + Acetaldehyde (R06171, EC 4.1.2.48). Catalysed by threonine aldolase: ltaE.
* (R,R)-Tartaric acid <=> 2-Hydroxy-3-oxosuccinate. (R,R)-Tartaric acid + NAD+ <=> 2-Hydroxy-3-oxosuccinate + NADH + H+ (R06180, EC 1.1.1.93). Catalysed by tartrate dehydrogenase/decarboxylase / D-malate dehydrogenase: yeaU.
* Quinate <=> 3-Dehydroquinate. Quinate + NADP+ <=> 3-Dehydroquinate + NADPH + H+ (R06846, EC 1.1.1.282). Catalysed by quinate/shikimate dehydrogenase: ydiB.
* 1-(1-Alkenyl)-sn-glycero-3-phosphoethanolamine <=> O-1-Alk-1-enyl-2-acyl-sn-glycero-3-phosphoethanolamine. O-1-Alk-1-enyl-2-acyl-sn-glycero-3-phosphoethanolamine + H2O <=> 1-(1-Alkenyl)-sn-glycero-3-phosphoethanolamine + Carboxylate (R07379, EC 3.1.1.4). Catalysed by phospholipase A1/A2: pldA.
* (R)-Lipoate <=> Lipoyl-AMP. ATP + (R)-Lipoate <=> Diphosphate + Lipoyl-AMP (R07770, EC 6.3.1.20). Catalysed by lipoate---protein ligase: lplA.
* 4-Fluoromuconolactone <=> 2-Maleylacetate. 4-Fluoromuconolactone + H2O <=> 2-Maleylacetate + Hydrofluoric acid (R08121, EC 3.1.1.45). Catalysed by carboxymethylenebutenolidase: ysgA.
* N-Acetyl-D-galactosamine <=> N-Acetyl-D-galactosamine 6-phosphate. N-Acetyl-D-galactosamine + Protein N(pi)-phospho-L-histidine <=> N-Acetyl-D-galactosamine 6-phosphate + Protein histidine (R08366, EC 2.7.1.-). Catalysed by N-acetylgalactosamine PTS system EIIA component: EC55989_3554; N-acetylgalactosamine PTS system EIIB component: agaV (EC55989_3551); N-acetylgalactosamine PTS system EIIC component: EC55989_3552; N-acetylgalactosamine PTS system EIID component: EC55989_3553.
* N-Acetyl-D-galactosamine 6-phosphate <=> D-Galactosamine 6-phosphate. N-Acetyl-D-galactosamine 6-phosphate + H2O <=> D-Galactosamine 6-phosphate + Acetate (R05168, EC 3.5.1.-). Catalysed by N-acetylgalactosamine-6-phosphate deacetylase: agaA (EC55989_3555).
* D-Galactosamine <=> D-Galactosamine 6-phosphate. D-Galactosamine + Protein N(pi)-phospho-L-histidine <=> D-Galactosamine 6-phosphate + Protein histidine (R08367, EC 2.7.1.-). Catalysed by N-acetylgalactosamine PTS system EIIA component: EC55989_3554; galactosamine PTS system EIIB component: agaB (EC55989_3558); galactosamine PTS system EIIC component: agaC (EC55989_3559); galactosamine PTS system EIID component: agaD (EC55989_3560).
* Reduced riboflavin <=> Riboflavin. Reduced riboflavin + NAD+ <=> Riboflavin + NADH + H+ (R09750, EC 1.5.1.41). Catalysed by NAD(P)H-flavin reductase: fre.
* Linamarin <=> Acetone cyanohydrin. Linamarin + H2O <=> Acetone cyanohydrin + beta-D-Glucose (R10040, EC 3.2.1.21). Catalysed by beta-glucosidase: bglX.
* Biotin sulfoxide <=> Biotin. Biotin sulfoxide + NADPH + H+ <=> Biotin + NADP+ + H2O (R10127, EC 1.-.-.-). Catalysed by biotin/methionine sulfoxide reductase: bisC (EC55989_4007).
* Propane-1,2-diol <=> Hydroxyacetone. Propane-1,2-diol + NAD+ <=> Hydroxyacetone + NADH + H+ (R10717, EC 1.1.1.6). Catalysed by glycerol dehydrogenase: gldA.
* L-Allothreonine <=> L-2-Amino-3-oxobutanoic acid. L-Allothreonine + NADP+ <=> L-2-Amino-3-oxobutanoic acid + NADPH + H+ (R10851, EC 1.1.1.381). Catalysed by 3-hydroxy acid dehydrogenase / malonic semialdehyde reductase: ydfG.
* (S)-2-Aminobutanoate <=> 2-Oxobutanoate. (S)-2-Aminobutanoate + 2-Oxoglutarate <=> 2-Oxobutanoate + L-Glutamate (R10991, EC 2.6.1.42). Catalysed by branched-chain amino acid aminotransferase: ilvE.
* (S)-2-Aminobutanoate <=> gamma-L-Glutamyl-L-2-aminobutyrate. ATP + L-Glutamate + (S)-2-Aminobutanoate <=> ADP + Orthophosphate + gamma-L-Glutamyl-L-2-aminobutyrate (R10993, EC 6.3.2.2). Catalysed by glutamate---cysteine ligase: gshA.
* gamma-L-Glutamyl-L-2-aminobutyrate <=> Ophthalmate. ATP + gamma-L-Glutamyl-L-2-aminobutyrate + Glycine <=> ADP + Orthophosphate + Ophthalmate (R10994, EC 6.3.2.3). Catalysed by glutathione synthase: gshB.
* (R)-Lipoate <=> Enzyme N6-(lipoyl)lysine. ATP + (R)-Lipoate + [Lipoyl-carrier protein]-L-lysine <=> Protein N6-(lipoyl)lysine + AMP + Diphosphate (R11143, EC 6.3.1.20). Catalysed by lipoate---protein ligase: lplA.
* H. pylori KDO2-lipid IVA <=> Stearoyl-KDO2-lipid IVA. Octadecanoyl-[acyl-carrier protein] + H. pylori KDO2-lipid IVA <=> Stearoyl-KDO2-lipid IVA + Acyl-carrier protein (R12193, EC 2.3.1.-). Catalysed by Kdo2-lipid IVA lauroyltransferase/acyltransferase: lpxL.
* Acyl-[acyl-carrier protein] <=> Acyl phosphate. Acyl-[acyl-carrier protein] + Orthophosphate <=> Acyl phosphate + Acyl-carrier protein (R12240, EC 2.3.1.274). Catalysed by phosphate acyltransferase: plsX (EC55989_1202).
* (R)-Lipoate <=> Lipoylprotein. ATP + (R)-Lipoate + Glycine cleavage system H <=> Lipoylprotein + AMP + Diphosphate (R12433, EC 6.3.1.20). Catalysed by lipoate---protein ligase: lplA.
* Dihydrolipoate <=> Dihydrolipoyl-AMP. ATP + Dihydrolipoate <=> Dihydrolipoyl-AMP + Diphosphate (R12434). Catalysed by lipoate---protein ligase: lplA.
* Daidzin <=> Daidzein. Daidzin + H2O <=> Daidzein + beta-D-Glucose (R13051, EC 3.2.1.21). Catalysed by beta-glucosidase: bglX.
* Acyl-[acyl-carrier protein] + Malonyl-[acyl-carrier protein] <=> 3-Oxoacyl-[acyl-carrier protein] + CO2 + Acyl-carrier protein (R02768, EC 2.3.1.179, 2.3.1.41). Catalysed by 3-oxoacyl-[acyl-carrier-protein] synthase I: fabB; 3-oxoacyl-[acyl-carrier-protein] synthase II: fabF.

Other genes on the map:
* atpB (EC55989_4213): F0 sector of membrane-bound ATP synthase, subunit a [K02108]
* atpF (EC55989_4211): F0 sector of membrane-bound ATP synthase, subunit b [K02109]
* atpE (EC55989_4212): F0 sector of membrane-bound ATP synthase, subunit c [K02110]
* atpA (EC55989_4209): F1 sector of membrane-bound ATP synthase, alpha subunit [K02111; EC 7.1.2.2, 7.2.2.1]
* atpD (EC55989_4207): F1 sector of membrane-bound ATP synthase, beta subunit [K02112; EC 7.1.2.2, 7.2.2.1]
* atpH (EC55989_4210): F1 sector of membrane-bound ATP synthase, delta subunit [K02113]
* atpC (EC55989_4206): F1 sector of membrane-bound ATP synthase, epsilon subunit [K02114]
* atpG (EC55989_4208): F1 sector of membrane-bound ATP synthase, gamma subunit [K02115]
* cyoC (EC55989_0444): cytochrome o ubiquinol oxidase subunit III [K02299]
* cyoD (EC55989_0443): cytochrome o ubiquinol oxidase subunit IV [K02300]
* fucU (EC55989_3083): L-fucose mutarotase [K02431; EC 5.1.3.29]
* nagB (EC55989_0664): glucosamine-6-phosphate deaminase [K02564; EC 3.5.99.6]
* waaC (EC55989_4088): ADP-heptose:LPS heptosyl transferase I [K02841; EC 2.4.99.23]
* waaF (EC55989_4087): ADP-heptose:LPS heptosyltransferase II [K02843; EC 2.4.99.24]
* waaG (EC55989_4095): glucosyltransferase I [K02844; EC 2.4.1.-]
* rfaL (EC55989_4089): O-antigen ligase [K02847; EC 2.4.99.26]
* waaP (EC55989_4094): kinase that phosphorylates core heptose of lipopolysaccharide [K02848; EC 2.7.1.235]
* waaQ (EC55989_4096): lipopolysaccharide core biosynthesis protein [K02849; EC 2.4.99.25]
* rfaY (EC55989_4092): Lipopolysaccharide core biosynthesis protein rfaY [K02850; EC 2.7.1.-]
* rfaI (EC55989_4093): Lipopolysaccharide 1,3-galactosyltransferase [K03275; EC 2.4.1.-]
* rfaJ (EC55989_4091): Lipopolysaccharide 1,2-glucosyltransferase [K03279; EC 2.4.1.58]
* torC (EC55989_1106): trimethylamine N-oxide (TMAO) reductase I, cytochrome c-type subunit [K03532]
* torD (EC55989_1108): chaperone involved in maturation of TorA subunit of trimethylamine N-oxide reductase system I [K03533]
* ftsI (EC55989_0080): transpeptidase involved in septal peptidoglycan synthesis (penicillin-binding protein 3) [K03587; EC 3.4.16.4]
* mtgA (EC55989_3626): biosynthetic peptidoglycan transglycosylase [K03814; EC 2.4.99.28]
* ndh (EC55989_1221): respiratory NADH dehydrogenase 2/cupric reductase [K03885; EC 1.6.5.9]
* mrcB (EC55989_0143): fused glycosyl transferase; transpeptidase [K05365; EC 2.4.99.28, 3.4.16.4]
* mrcA (EC55989_3801): fused penicillin-binding protein 1a: murein transglycosylase; murein transpeptidase [K05366; EC 2.4.99.28, 3.4.16.4]
* pbpC (EC55989_2804): fused transglycosylase; transpeptidase [K05367; EC 2.4.99.28]
* mrdA (EC55989_0627): transpeptidase involved in peptidoglycan synthesis (penicillin-binding protein 2) [K05515; EC 3.4.16.4]
* dacA (EC55989_0624): D-alanyl-D-alanine carboxypeptidase (penicillin-binding protein 5) [K07258; EC 3.4.16.4]
* dacC (EC55989_0884): D-alanyl-D-alanine carboxypeptidase (penicillin-binding protein 6a) [K07258; EC 3.4.16.4]
* dacD (EC55989_2269): D-alanyl-D-alanine carboxypeptidase (penicillin-binding protein 6b) [K07258; EC 3.4.16.4]
* dacB (EC55989_3600): D-alanyl-D-alanine carboxypeptidase [K07259; EC 3.4.16.4, 3.4.21.-]
* torY (EC55989_2052): TMAO reductase III (TorYZ), cytochrome c-type subunit [K07821]
* murQ (EC55989_2719): D-lactyl ether N-acetylmuramic-6-phosphate acid etherase; beta-lactamase family [K21469; EC 3.4.16.4]
* yhbT (EC55989_3577): putative lipid carrier protein [K24843]
* ycgM (EC55989_1273): putative isomerase/hydrolase [K29029; EC 5.3.2.2]

Modules complete in this genome:
* Valine/isoleucine biosynthesis, pyruvate => valine / 2-oxobutanoate => isoleucine (M00019)
* Serine biosynthesis, glycerate-3P => serine (M00020)
* Cysteine biosynthesis, serine => cysteine (M00021)
* Shikimate pathway, phosphoenolpyruvate + erythrose-4P => chorismate (M00022)
* Tryptophan biosynthesis, chorismate => tryptophan (M00023)
* Phenylalanine biosynthesis, chorismate => phenylpyruvate => phenylalanine (M00024)
* Tyrosine biosynthesis, chorismate => HPP => tyrosine (M00025)
* GABA (gamma-Aminobutyrate) shunt (M00027)
* Riboflavin biosynthesis, plants and bacteria, GTP => riboflavin/FMN/FAD (M00125)
* Tetrahydrofolate biosynthesis, GTP => THF (M00126)
* Fumarate reductase, prokaryotes (M00150)
* C10-C20 isoprenoid biosynthesis, bacteria (M00364)
* Histidine biosynthesis, PRPP => histidine (M00026)
* Ornithine biosynthesis, glutamate => ornithine (M00028)
* Thiamine biosynthesis, prokaryotes, AIR (+ DXP/tyrosine) => TMP/TPP (M00127)
* De novo purine biosynthesis, PRPP + glutamine => IMP (M00048)
* Adenine ribonucleotide biosynthesis, IMP => ADP,ATP (M00049)
* Guanine ribonucleotide biosynthesis, IMP => GDP,GTP (M00050)
* De novo pyrimidine biosynthesis, glutamine (+ PRPP) => UMP (M00051)
* Pyrimidine ribonucleotide biosynthesis, UMP => UDP/UTP,CDP/CTP (M00052)
* Deoxyribonucleotide biosynthesis, ADP/GDP/CDP/UDP => dATP/dGTP/dCTP/dUTP (M00053)
* beta-Oxidation, acyl-CoA synthesis (M00086)
* Polyamine biosynthesis, arginine => agmatine => putrescine => spermidine (M00133)
* GABA biosynthesis, prokaryotes, putrescine => GABA (M00136)
* KDO2-lipid A biosynthesis, Raetz pathway, LpxL-LpxM type (M00060)
* Glucuronate degradation, glucuronate => pyruvate + glyceraldehyde-3P (M00061)
* CMP-KDO biosynthesis, ribulose-5P => CMP-KDO (M00063)
* ADP-LDmanHep biosynthesis, sedoheptulose-7P => ADP-LDmanHep (M00064)
* NADH:quinone oxidoreductase, prokaryotes (M00144)
* Succinate dehydrogenase, prokaryotes (M00149)
* Citrate cycle, first carbon oxidation, oxaloacetate => 2-oxoglutarate (M00010)
* Citrate cycle, second carbon oxidation, 2-oxoglutarate => oxaloacetate (M00011)
* Glyoxylate cycle (M00012)
* Glycolysis, core module involving three-carbon compounds (M00002)
* Gluconeogenesis, oxaloacetate => fructose-6P (M00003)
* Pentose phosphate pathway (Pentose phosphate cycle) (M00004)
* PRPP biosynthesis, ribose-5P => PRPP (M00005)
* Pentose phosphate pathway, oxidative phase, glucose-6P => ribulose-5P (M00006)
* Glycolysis (Embden-Meyerhof pathway), glucose => pyruvate (M00001)
* NAD biosynthesis, aspartate => quinolinate => NAD (M00115)
* Menaquinone biosynthesis, chorismate (+ polyprenyl-PP) => menaquinol (M00116)
* Ubiquinone biosynthesis, prokaryotes, chorismate (+ polyprenyl-PP) => ubiquinol (M00117)
* Glutathione biosynthesis, glutamate => glutathione (M00118)
* Pantothenate biosynthesis, valine/L-aspartate => pantothenate (M00119)
* Pentose phosphate pathway, non-oxidative phase, fructose-6P => ribose-5P (M00007)
* Entner-Doudoroff pathway, glucose-6P => glyceraldehyde-3P + pyruvate (M00008)
* Citrate cycle (TCA cycle, Krebs cycle) (M00009)
* Proline biosynthesis, glutamate => proline (M00015)
* Lysine biosynthesis, succinyl-DAP pathway, aspartate => lysine (M00016)
* Methionine biosynthesis, aspartate => homoserine => methionine (M00017)
* Threonine biosynthesis, aspartate => homoserine => threonine (M00018)
* Coenzyme A biosynthesis, pantothenate => CoA (M00120)
* Heme biosynthesis, plants and bacteria, glutamate => heme (M00121)
* Biotin biosynthesis, pimeloyl-ACP/CoA => biotin (M00123)
* Pyridoxal phosphate biosynthesis, erythrose-4P => pyridoxal-P (M00124)
* C5 isoprenoid biosynthesis, non-mevalonate pathway (M00096)
* Assimilatory sulfate reduction, sulfate => H2S (M00176)
* Trans-cinnamate degradation, trans-cinnamate => acetyl-CoA (M00545)
* UDP-Glc biosynthesis, Glc => UDP-Glc (M00549)
* Ascorbate degradation, ascorbate => D-xylulose-5P (M00550)
* Galactonate degradation, De Ley-Doudoroff pathway, galactonate => glycerate-3P (M00552)
* Betaine biosynthesis, choline => betaine (M00555)
* Glycine cleavage system (M00621)
* Galactose degradation, Leloir pathway, galactose => alpha-D-glucose-1P (M00632)
* Und-P-alpha-L-Ara4N biosynthesis, UDP-Glc => UDP-L-Ara4FN => Und-P-alpha-L-Ara4N (M00761)
* Cytochrome o ubiquinol oxidase (M00417)
* UDP-Gal biosynthesis, Gal => UDP-Gal (M00554)
* Dissimilatory nitrate reduction, nitrate => ammonia (M00530)
* Isoleucine biosynthesis, threonine => 2-oxobutanoate => isoleucine (M00570)
* Pimeloyl-ACP biosynthesis, BioC-BioH pathway, malonyl-ACP => pimeloyl-ACP (M00572)
* Galacturonate degradation, bacteria, galacturonate => pyruvate + glyceraldehyde-3P (M00631)
* F-type ATPase, prokaryotes and chloroplasts (M00157)
* Phosphate acetyltransferase-acetate kinase pathway, acetyl-CoA => acetate (M00579)
* Leucine biosynthesis, 2-oxoisovalerate => 2-oxoisocaproate (M00432)
* Fatty acid biosynthesis, initiation (M00082)
* Fatty acid biosynthesis, elongation (M00083)
* CAM (Crassulacean acid metabolism), dark (M00168)
* Pyruvate oxidation, pyruvate => acetyl-CoA (M00307)
* beta-Oxidation (M00087)
* Phosphatidylethanolamine (PE) biosynthesis, PA => PS => PE (M00093)
* Arginine biosynthesis, ornithine => arginine (M00844)
* Siroheme biosynthesis, glutamyl-tRNA => siroheme (M00846)
* Glycogen degradation, glycogen => glucose-6P (M00855)
* Glycogen biosynthesis, glucose-1P => glycogen/starch (M00854)
* Arginine succinyltransferase pathway, arginine => glutamate (M00879)
* Lipoic acid biosynthesis, plants and bacteria, octanoyl-ACP => dihydrolipoyl-E2/H (M00881)
* Molybdenum cofactor biosynthesis, GTP => molybdenum cofactor (M00880)
* Phenylacetate degradation, phenylaxetate => acetyl-CoA/succinyl-CoA (M00878)
* Pyrimidine deoxyribonucleotide biosynthesis, UDP => dTTP (M00938)
* Pyrimidine degradation, uracil => 3-hydroxypropanoate (M00939)
* CMP-Neu5Ac biosynthesis, bacteria, UDP-GlcNAc => CMP-Neu5Ac (M00922)
* Proline degradation, proline => glutamate (M00970)
* Lysine degradation, bacteria, L-lysine => succinate (M00956)
* Guanine ribonucleotide degradation, GMP => Urate (M00959)
* UDP-GlcNAc biosynthesis, prokaryotes, Fru-6P => UDP-GlcNAc (M00909)
* Adenine ribonucleotide degradation, AMP => Urate (M00958)
* Aerobactin biosynthesis, lysine => aerobactin (M00918)
* Thiamine salvage pathway, HMP/HET => TMP (M00899)
* Ubiquinone biosynthesis, O2-independent, prokaryotes, chorismate (+ polyprenyl-PP) => ubiquinol (M00989)
* UDP-MurNAc biosynthesis, Fru-6P => UDP-MurNAc (M00995)
* GDP-L-Fuc biosynthesis, GDP-Man => GDP-L-Fuc (M01016)
* PreQ1 biosynthesis, GTP => 7-Aminomethyl-7-deazaguanine (M00988)
* UDP-ManNAcA biosynthesis, UDP-GlcNAc => UDP-ManNAcA (M01014)
* dTDP-D-Fuc4NAc biosynthesis, Glc-1P => dTDP-D-Fuc4NAc (M01025)
* Methylcitrate cycle (M00982)
* GDP-Man biosynthesis, Fru-6P => GDP-Man (M01000)

Related pathways:
* Glycolysis / Gluconeogenesis; Citrate cycle (TCA cycle); Pentose phosphate pathway; Pentose and glucuronate interconversions; Fructose and mannose metabolism; Galactose metabolism; Ascorbate and aldarate metabolism; Fatty acid biosynthesis; Fatty acid degradation; Secondary bile acid biosynthesis; Ubiquinone and other terpenoid-quinone biosynthesis; Oxidative phosphorylation; Arginine biosynthesis; Purine metabolism; Pyrimidine metabolism; Alanine, aspartate and glutamate metabolism; Glycine, serine and threonine metabolism; Monobactam biosynthesis; Cysteine and methionine metabolism; Valine, leucine and isoleucine degradation; Valine, leucine and isoleucine biosynthesis; Lysine biosynthesis; Lysine degradation; Arginine and proline metabolism; Carbapenem biosynthesis; Histidine metabolism; Tyrosine metabolism; Phenylalanine metabolism; Chlorocyclohexane and chlorobenzene degradation; Benzoate degradation; Fluorobenzoate degradation; Tryptophan metabolism; Phenylalanine, tyrosine and tryptophan biosynthesis; Novobiocin biosynthesis; beta-Alanine metabolism; Taurine and hypotaurine metabolism; Phosphonate and phosphinate metabolism; Selenocompound metabolism; Cyanoamino acid metabolism; D-Amino acid metabolism; Glutathione metabolism; Starch and sucrose metabolism; Other glycan degradation; Amino sugar and nucleotide sugar metabolism; Streptomycin biosynthesis; Polyketide sugar unit biosynthesis; Acarbose and validamycin biosynthesis; Lipopolysaccharide biosynthesis; O-Antigen nucleotide sugar biosynthesis; O-Antigen repeat unit biosynthesis; Exopolysaccharide biosynthesis; Peptidoglycan biosynthesis; Teichoic acid biosynthesis; Glycerolipid metabolism; Inositol phosphate metabolism; Glycerophospholipid metabolism; Ether lipid metabolism; alpha-Linolenic acid metabolism; Sphingolipid metabolism; Pyruvate metabolism; Dioxin degradation; Xylene degradation; Toluene degradation; Chloroalkane and chloroalkene degradation; Naphthalene degradation; Aminobenzoate degradation; Glyoxylate and dicarboxylate metabolism; Nitrotoluene degradation; Propanoate metabolism; Butanoate metabolism; C5-Branched dibasic acid metabolism; One carbon pool by folate; Methane metabolism; Carbon fixation by Calvin cycle; Other carbon fixation pathways; Thiamine metabolism; Riboflavin metabolism; Vitamin B6 metabolism; Nicotinate and nicotinamide metabolism; Pantothenate and CoA biosynthesis; Biotin metabolism; Lipoic acid metabolism; Folate biosynthesis; Porphyrin metabolism; Terpenoid backbone biosynthesis; Pinene, camphor and geraniol degradation; Nitrogen metabolism; Sulfur metabolism; Caprolactam degradation; Degradation of flavonoids; Biosynthesis of various other secondary metabolites; Biosynthesis of various plant secondary metabolites; Biosynthesis of unsaturated fatty acids; Biosynthesis of siderophore group nonribosomal peptides
